Nucleotide interconversion in Campylobacter jejuni subsp jejuni CG8421
Subsystem of AGORA2 Campylobacter jejuni subsp jejuni CG8421, a genome-scale metabolic model of Campylobacter jejuni subsp jejuni CG8421, version 2.01. It holds 51 reactions and 30 genes.

- AMP + ATP ⇌ 2 ADP in the cytosol. Adenylate Kinase (EC 2.7.4.3), encoded by 478547.3.202_17.peg.
- AMP + triphosphate(5-) ⇌ ADP + Diphosphate in the cytosol. adenylate kinase (Inorganic triphosphate) (EC 2.7.4.3), encoded by WP_002859580.1 or CJ8421_RS03125.
- AMP + GTP ⇌ ADP + GDP in the cytosol. Adentylate Kinase (GTP) (EC 2.7.4.10, 2.7.4.4), encoded by 478547.3.202_17.peg.
- Adenosine + ATP → ADP + AMP + proton in the cytosol. Adenosine Kinase (EC 2.7.1.20, 2.7.1.74), encoded by CJ8421_RS07545 or WP_002860686.1.
- L-aspartate + GTP + IMP → N6-(1,2-Dicarboxyethyl)-AMP + GDP + 2 proton + hydrogenphosphate in the cytosol. Adenylosuccinate Synthase (EC 6.3.4.4), encoded by 478547.3.1583.peg.
- Water + adenosine 3,5-bismonophosphate(4-) → AMP + hydrogenphosphate in the cytosol. 3, 5-Bisphosphate Nucleotidase (EC 3.1.3.7, 3.1.3.97), encoded by CJ8421_RS08405.
- ATP + CMP ⇌ ADP + CDP in the cytosol. Cytidylate Kinase (CMP) (EC 2.7.4.14, 2.7.4.25), no gene assigned.
- AMP + CTP ⇌ ADP + CDP in the cytosol. adenylate kinase (CTP), encoded by 478547.3.202_17.peg.
- ATP + CDP ⇌ ADP + CTP in the cytosol. Nucleoside-Diphosphate Kinase (ATP:CDP) (EC 2.7.4.6), encoded by CJ8421_RS01615 or WP_002854376.1.
- CTP + Water + proton → Ammonium + UTP in the cytosol. dCTP deaminase (EC 3.5.4.13), encoded by CJ8421_RS06425 or WP_002859334.1.
- ATP + Ammonium + UTP → ADP + CTP + 2 proton + hydrogenphosphate in the cytosol. CTP Synthase (NH3) (EC 6.3.4.2), encoded by CJ8421_RS00135 or (WP_002860003.1 or CJ8421_RS03255).
- ATP + UDP ⇌ ADP + UTP in the cytosol. Nucleoside-Diphosphate Kinase (ATP:UDP) (EC 2.7.4.6), encoded by 478547.3.814_16.peg.
- AMP + UTP ⇌ ADP + UDP in the cytosol. Uridine triphosphate:AMP phosphotransferase (EC 2.7.4.10), encoded by 478547.3.202_17.peg.
- CDP + Reduced thioredoxin → dCDP + Water + Oxidized thioredoxin in the cytosol. Ribonucleoside-Diphosphate Reductase (CDP) (EC 1.17.4.1), encoded by CJ8421_RS01125 or CJ8421_RS00120.
- AMP + dCTP ⇌ ADP + dCDP in the cytosol. adenylate kinase (dCTP), encoded by 478547.3.202_17.peg.
- ATP + dCDP ⇌ ADP + dCTP in the cytosol. Nucleoside-Diphosphate Kinase (ATP:dCDP) (EC 2.7.4.6), encoded by CJ8421_RS01615 or WP_002854376.1.
- dCTP + Water + proton → dUTP + Ammonium in the cytosol. dCTP deaminase (EC 3.5.4.13), encoded by WP_002859334.1 or CJ8421_RS06425.
- AMP + dUTP ⇌ ADP + dUDP in the cytosol. adenylate kinase (dUTP), encoded by 478547.3.202_17.peg.
- ATP + dUDP ⇌ ADP + dUTP in the cytosol. Nucleoside-Diphosphate Kinase (ATP:dUDP) (EC 2.7.4.6), encoded by CJ8421_RS01615 or WP_002854376.1.
- ATP + dUMP ⇌ ADP + dUDP in the cytosol. ATP:dUMP Phosphotransferase (EC 3.2.1.18), encoded by WP_002852746.1 or CJ8421_RS05845.
- ATP + dGMP ⇌ ADP + dGDP in the cytosol. Deoxyguanylate Kinase (dGMP:ATP) (EC 2.7.4.12, 2.7.4.13, 2.7.4.8), encoded by (CJ8421_RS05845 or WP_002852746.1) or (WP_002852746.1 or CJ8421_RS05845).
- AMP + dGTP ⇌ ADP + dGDP in the cytosol. adenylate kinase (dGTP), encoded by 478547.3.202_17.peg.
- ATP + dGDP ⇌ ADP + dGTP in the cytosol. Nucleoside-Diphosphate Kinase (ATP:dGDP) (EC 2.7.4.6), encoded by CJ8421_RS01615 or WP_002854376.1.
- ATP + Deoxyuridine → ADP + dUMP + proton in the cytosol. Deoxyuridine Kinase (ATP:Deoxyuridine) (EC 2.7.1.145, 2.7.1.21), encoded by WP_002860379.1.
- dUMP + 5,10-Methylenetetrahydrofolate → 7,8-Dihydrofolate + dTMP in the cytosol. Thymidylate Synthase (EC 2.1.1.45), no gene assigned.
- ATP + dTMP → ADP + dTDP in the cytosol. DTMP Kinase (EC 2.7.4.12, 2.7.4.13, 2.7.4.9), encoded by WP_002852526.1 or CJ8421_RS03735.
- AMP + dTTP ⇌ ADP + dTDP in the cytosol. adenylate kinase (dTTP), encoded by 478547.3.202_17.peg.
- ATP + dTDP ⇌ ADP + dTTP in the cytosol. Nucleoside-Diphosphate Kinase (ATP:dTDP) (EC 2.7.4.6), encoded by CJ8421_RS01615 or WP_002854376.1.
- Guanosine + Water → Guanine + D-ribose in the cytosol. Guanosine ribohydrolase (EC 3.2.2.1), encoded by CJ8421_RS01655.
- Water + IMP + Nicotinamide adenine dinucleotide → proton + Nicotinamide adenine dinucleotide - reduced + Xanthosine 5-phosphate in the cytosol. IMP Dehydrogenase (EC 1.1.1.205), encoded by 478547.3.1093_19.peg.
- ATP + L-glutamine + Water + Xanthosine 5-phosphate → AMP + L-glutamate + GMP + 2 proton + Diphosphate in the cytosol. GMP Synthase (EC 6.3.5.2), encoded by 478547.3.580_17.peg.
- ATP + GMP ⇌ ADP + GDP in the cytosol. Guanylate Kinase (GMP:ATP) (EC 2.7.4.8), encoded by (CJ8421_RS05845 or WP_002852746.1) or (WP_002852746.1 or CJ8421_RS05845).
- dATP + GMP ⇌ dADP + GDP in the cytosol. guanylate kinase (GMPdATP) (EC 2.7.4.8), encoded by WP_002852746.1 or CJ8421_RS05845.
- AMP + dATP ⇌ ADP + dADP in the cytosol. adenylate kinase (dATP), encoded by 478547.3.202_17.peg.
- ATP + dADP ⇌ ADP + dATP in the cytosol. Nucleoside-Diphosphate Kinase (ATP:dADP) (EC 2.7.4.6), encoded by CJ8421_RS01615 or WP_002854376.1.
- ATP + dAMP(2-) ⇌ ADP + dADP in the cytosol. ATP:AMP Phosphotransferase Ec:2.7.4.11, encoded by CJ8421_RS03125 or WP_002859580.1.
- Water + Inosine → Hypoxanthine + D-ribose in the cytosol. Inosine hydrolase (EC 3.2.2.8), encoded by CJ8421_RS01655.
- ATP + GDP ⇌ ADP + GTP in the cytosol. Nucleoside-Diphosphate Kinase (ATP:GDP) (EC 2.7.4.6), encoded by CJ8421_RS01615 or WP_002854376.1.
- ATP + dIDP ⇌ ADP + dITP(4-) in the cytosol. Nucleoside-Diphosphate Kinase (ATP:DIDP) (EC 2.7.4.6), encoded by WP_002854376.1.
- ATP + IDP(3-) ⇌ ADP + ITP(3-) in the cytosol. Nucleoside-Diphosphate Kinase (ATP:IDP) (EC 2.7.4.6), encoded by CJ8421_RS01615 or WP_002854376.1.
- ATP + Nucleoside phosphate ⇌ ADP + Nucleoside diphosphate in the cytosol. ATP:nucleoside-phosphate phosphotransferase, encoded by CJ8421_RS05845 or WP_002852746.1.
- Water + Guanosine 3,5-bis(diphosphate) → GDP + Diphosphate in the cytosol. guanosine-3,5-bis(diphosphate) 3-diphosphatase (EC 3.1.7.2), encoded by CJ8421_RS06320.
- ADP + Reduced thioredoxin → dADP + Water + Oxidized thioredoxin in the cytosol. Ribonucleoside-Diphosphate Reductase (ADP) (EC 1.17.4.1), encoded by CJ8421_RS01125 or CJ8421_RS00120.
- GDP + Reduced thioredoxin → dGDP + Water + Oxidized thioredoxin in the cytosol. Ribonucleoside-Diphosphate Reductase (GDP) (EC 1.17.4.1), encoded by CJ8421_RS01125 or CJ8421_RS00120.
- Reduced thioredoxin + UDP → dUDP + Water + Oxidized thioredoxin in the cytosol. Ribonucleoside-Diphosphate Reductase (UDP) (EC 1.17.4.1), encoded by CJ8421_RS01125 or CJ8421_RS00120.
- ATP + proton + sulfate → 5-adenylyl sulfate(2-) + Diphosphate in the cytosol. Sulfate Adenylyltransferase (EC 2.7.7.4), encoded by 478547.3.564_11.peg or 478547.3.565_4.peg.
- 5-adenylyl sulfate(2-) + ATP → ADP + proton + Phosphoadenosine phosphosulfate in the cytosol. Adenylyl-Sulfate Kinase (EC 2.7.1.25), encoded by 478547.3.950.peg.
- ATP + Thymidine → ADP + dTMP + proton in the cytosol. Thymidine Kinase (ATP:Thymidine) (EC 2.7.1.145, 2.7.1.21), encoded by WP_002860379.1.
- ATP + UMP ⇌ ADP + UDP in the cytosol. UMP Kinase (EC 2.7.4.14, 2.7.4.22, 2.7.4.4), encoded by (WP_002859580.1 or CJ8421_RS03125) or (WP_002852746.1 or CJ8421_RS05845).
- Guanosine + Water + proton ⇌ Ammonium + xanthosine in the cytosol. Guanosine Aminohydrolase (EC 3.5.4.15), encoded by CJ8421_RS07920.
- Water + xanthosine → D-ribose + Xanthine in the cytosol. Xanthosine hydrolase (EC 3.2.2.8), encoded by CJ8421_RS01655.